Fructose and mannose metabolism in Gardnerella vaginalis
Subsystem of 2702.484 (emmamglass/bacterialvaginosis_interactions), a genome-scale metabolic model of Gardnerella vaginalis. It holds 4 reactions and 4 genes.
The model file names no subsystems; reactions are grouped by the subsystem or pathway that their identifiers have in BiGG, VMH, KEGG or MetaCyc, so a group may be only a fragment of its pathway.
Identifiers like fsl:EJO69_03760 are KEGG genes, often of other species, which seem to stand in for this genome's matching genes.

1. D-Mannose 6-phosphate 1,6-phosphomutase, EC 5.4.2.8
   D-Mannose1-phosphate <=> D-mannose-6-phosphate  (cytosol)
   Genes: fsl:EJO69_03760

2. D-Fructose 1-phosphate D-glyceraldehyde-3-phosphate-lyase, EC 4.1.2.13
   D-fructose-1-phosphate <=> D-Glyceraldehyde + Glycerone-phosphate  (cytosol)
   Genes: gva:HMPREF0424_0114

3. Protein-N(pai)-phosphohistidine:sugar N(pai)-phosphotransferase, EC 2.7.1.69
   D-Mannitol + Protein N-pros-phosphohistidine <=> 1-O-phosphonato-D-mannitol + Protein histidine  (cytosol)
   Genes: dat:HRM2_08670

4. ATP:D-fructose 6-phosphotransferase, EC 2.7.1.1, 2.7.1.4
   ATP + D-Fructose <=> ADP + H+ + 6-O-phosphonato-beta-D-fructofuranose  (cytosol)
   Genes: gva:HMPREF0424_0462

Genes: fsl:EJO69_03760, gva:HMPREF0424_0114, dat:HRM2_08670, gva:HMPREF0424_0462